One subsystem of Path2Models BMID000000142205, a genome-scale metabolic model of Chlamydia trachomatis L2b/795: 1 reaction and 2 genes.
The model assigns no subsystems; reactions are grouped by the KEGG pathway of their KEGG reaction, so a group may be only a fragment of its pathway. Arrows are two-way because the pipeline did not curate directions.

1. D-glyceraldehyde-3-phosphate aldose-ketose-isomerase, EC 5.3.1.1
   glycerone phosphate <-> D-glyceraldehyde 3-phosphate  (intracellular)
   Genes: L2B795_00338 or MetaCyc_GJU4_346_MONOMER

Genes: L2B795_00338, MetaCyc_GJU4_346_MONOMER

Subsystem: Inositol phosphate metabolism